filtered-Reactions.tbl (DriesClose/Validation-PaRMMoSaHN): L-threonine degradation V
Organism: an organism or community that the file does not name
5 reactions and 3 genes.

reaction | equation | compartment | EC | gene rule | PMID
L-serine ammonia-lyase | L-Serine -> Pyruvate + NH3 | cytosol | 4.3.1.17, 4.2.1.13 | NOEMGP_01650 | -
L-threonine ammonia-lyase (2-oxobutanoate-forming) | L-Threonine -> NH3 + 2-Oxobutyrate | cytosol | 4.3.1.19, 4.2.1.16 | NOEMGP_01650 | -
3-methyl-2-oxobutanoate:NAD+ oxidoreductase (CoA-mehtylpropanoylating) | NAD + CoA + 3-Methyl-2-oxobutanoate -> CO2 + NADH + Isobutyryl-CoA | cytosol | 1.2.1.25 | NOEMGP_03850 or NOEMGP_05915 | -
4-methyl-2-oxopentanoate:NAD+ oxidoreductase (CoA-mehtylpropanoylating) | NAD + CoA + 4MOP -> CO2 + NADH + Isovaleryl-CoA | cytosol | 1.2.1.25 | NOEMGP_03850 or NOEMGP_05915 | -
(S)-3-methyl-2-oxopentanoate:NAD+ 2-oxidoreductase (CoA-methylbutanoylating) | NAD + CoA + 3MOP -> CO2 + NADH + 2-Methylbutyryl-CoA | cytosol | 1.2.1.25 | NOEMGP_03850 or NOEMGP_05915 | -